Taurine and hypotaurine metabolism in Lacticaseibacillus rhamnosus
Subsystem of Lactobacillus rhamnosus strain Lrh38 (Tjmoutinho/Lactobacillus), a genome-scale metabolic model of Lacticaseibacillus rhamnosus. It holds 3 reactions and 5 genes.
The model file names no subsystems; reactions are grouped by the subsystem or pathway that their identifiers have in BiGG, VMH, KEGG or MetaCyc, so a group may be only a fragment of its pathway.

1. ATP:acetate phosphotransferase (rxn00225_c), EC 2.7.2.1, 2.7.2.15
   ATP + Acetate ⇌ ADP + Acetylphosphate  (cytosol)
   Genes: 47715_._279_._peg_._2125 or 47715_._279_._peg_._583

2. acetyl-CoA:phosphate acetyltransferase (rxn00173_c), EC 2.3.1.8
   Phosphate + Acetyl-CoA ⇌ CoA + Acetylphosphate  (cytosol)
   Genes: 47715_._279_._peg_._1172

3. L-arginine:taurine amidinotransferase (rxn14301_c), EC 2.1.4.1
   L-Arginine + Taurine ⇌ Ornithine + Taurocyamine  (cytosol)
   Genes: 47715_._279_._peg_._2728 or 47715_._279_._peg_._98

Genes: 47715_._279_._peg_._2125, 47715_._279_._peg_._583, 47715_._279_._peg_._2728, 47715_._279_._peg_._98, 47715_._279_._peg_._1172